Pathway: Steroid degradation - Alteromonas mediterranea MED64
KEGG pathway amag00984
Organism: Alteromonas mediterranea MED64 (Prokaryotes > Bacteria > other Gammaproteobacteria > Alteromonas)
Derived from the reference map by orthology, which does not show that the pathway is active here.
Class: Metabolism > Xenobiotics biodegradation and metabolism

## Reactions
3-[(3aS,4S,5R,7aS)-5-Hydroxy-7a-methyl-1-oxooctahydro-1H-inden-4-yl]-3-oxopropanoyl-CoA => Acetyl-CoA + (3aS,4S,5R,7aS)-5-Hydroxy-7a-methyl-1-oxooctahydro-1H-indene-4-carboxyl-CoA. 3-[(3aS,4S,5R,7aS)-5-Hydroxy-7a-methyl-1-oxooctahydro-1H-inden-4-yl]-3-oxopropanoyl-CoA + CoA <=> (3aS,4S,5R,7aS)-5-Hydroxy-7a-methyl-1-oxooctahydro-1H-indene-4-carboxyl-CoA + Acetyl-CoA (R13479, EC 2.3.1.16). Catalysed by acetyl-CoA acyltransferase: fadA (I533_02800), fadI (I533_06305), I533_08410.
9-Carboxy-6-methyl-3,7-dioxononanoyl-CoA => Acetyl-CoA + 7-Carboxy-4-methyl-5-oxoheptanoyl-CoA. 9-Carboxy-6-methyl-3,7-dioxononanoyl-CoA + CoA <=> 7-Carboxy-4-methyl-5-oxoheptanoyl-CoA + Acetyl-CoA (R13483, EC 2.3.1.16). Catalysed by acetyl-CoA acyltransferase: fadA, fadI, I533_08410.
(25R)-3-Oxocholest-4-en-26-oyl-CoA <=> (25S)-3-Oxocholest-4-en-26-oyl-CoA (R13462, EC 5.1.99.4). Catalysed by alpha-methylacyl-CoA racemase: I533_19155.
3,24-Dioxocholest-4-en-26-oyl-CoA => Propanoyl-CoA + 3-Oxochol-4-en-24-oyl-CoA. 3,24-Dioxocholest-4-en-26-oyl-CoA + CoA <=> 3-Oxochol-4-en-24-oyl-CoA + Propanoyl-CoA (R13467, EC 2.3.1.16). Catalysed by acetyl-CoA acyltransferase: fadA, fadI, I533_08410.
3,22-Dioxochol-4-en-24-oyl-CoA => Acetyl-CoA + 3-Oxopregnene-20-carboxyl-CoA. 3,22-Dioxochol-4-en-24-oyl-CoA + CoA <=> 3-Oxopregnene-20-carboxyl-CoA + Acetyl-CoA (R13471, EC 2.3.1.16). Catalysed by acetyl-CoA acyltransferase: fadA, fadI, I533_08410.
